# Cardiolipin Biosynthesis CL(12:0/a-15:0/a-15:0/25:0) (SMP0192227)

Organism: Homo sapiens
Category: Metabolite Pathway / Metabolic

## Description
Cardiolipin (CL) is an important component of the inner mitochondrial membrane where it constitutes about 20% of the total lipid composition. It is essential for the optimal function of numerous enzymes that are involved in mitochondrial energy metabolism (Wikipedia). Cardiolipin biosynthesis occurs mainly in the mitochondria, but there also exists an alternative synthesis route for CDP-diacylglycerol that takes place in the endoplasmic reticulum. This second route may supplement this pathway. All membrane-localized enzymes are coloured dark green in the image. First, dihydroxyacetone phosphate (or glycerone phosphate) from glycolysis is used by the cytosolic enzyme glycerol-3-phosphate dehydrogenase [NAD(+)] to synthesize sn-glycerol 3-phosphate. Second, the mitochondrial outer membrane enzyme glycerol-3-phosphate acyltransferase esterifies an acyl-group to the sn-1 position of sn-glycerol 3-phosphate to form 1-acyl-sn-glycerol 3-phosphate (lysophosphatidic acid or LPA). Third, the enzyme 1-acyl-sn-glycerol-3-phosphate acyltransferase converts LPA into phosphatidic acid (PA or 1,2-diacyl-sn-glycerol 3-phosphate) by esterifying an acyl-group to the sn-2 position of the glycerol backbone. PA is then transferred to the inner mitochondrial membrane to continue cardiolipin synthesis. Fourth, magnesium-dependent phosphatidate cytidylyltransferase catalyzes the conversion of PA into CDP-diacylglycerol. Fifth, CDP-diacylglycerol--glycerol-3-phosphate 3-phosphatidyltransferase synthesizes phosphatidylglycerophosphate (PGP). Sixth, phosphatidylglycerophosphatase and protein-tyrosine phosphatase dephosphorylates PGP to form phosphatidylglycerol (PG). Last, cardiolipin synthase catalyzes the synthesis of cardiolipin by transferring a phosphatidyl group from a second CDP-diacylglycerol to PG. It requires a divalent metal cation cofactor.

## Reactions among these elements
1. Dihydroxyacetone phosphate + NADH => Glycerol 3-phosphate + NAD; enzyme: Glycerol-3-phosphate dehydrogenase [NAD(+)], cytoplasmic (GPD1)
2. Lauroyl-CoA + Glycerol 3-phosphate => Coenzyme A + LysoPA(12:0/0:0); enzyme: Glycerol-3-phosphate acyltransferase (GPAM), glycerol-3-phosphate acyltransferase

## Proteins
Glycerol-3-phosphate dehydrogenase [NAD(+)], cytoplasmic (GPD1, P21695); 1-Acyl-sn-glycerol-3-phosphate acyltransferase epsilon (AGPAT5, Q9NUQ2); Phosphatidate cytidylyltransferase 2 (CDS2, O95674); CDP-diacylglycerol--glycerol-3-phosphate 3-phosphatidyltransferase, mitochondrial (PGS1, Q32NB8); Phosphatidylglycerophosphatase and protein-tyrosine phosphatase 1 (PTPMT1, Q8WUK0); Cardiolipin synthase (CRLS1, Q9UJA2); Glycerol-3-phosphate acyltransferase

## Genes in the diagram
GPAM

## Metabolites
Anteisopentadecanoyl-CoA; Coenzyme A; Cytidine monophosphate; Cytidine triphosphate; Dihydroxyacetone phosphate; Glycerol 3-phosphate; Hydrogen Ion; Lauroyl-CoA; LysoPA(12:0/0:0); NAD; NADH; PG(16:0/16:0); Phosphate; Pyrophosphate; Water

## References
PMID 16678169, PMID 21173190, PMID 22409430, PMID 16460752, PMID 24549054, PMID 7772607, PMID 14702039, PMID 17974005